One subsystem of Diaphorobacter-nitroreducens (paromita98/RECONSTRUCTION-OF-GENOME-SCALE-METABOLIC-MODEL), a genome-scale metabolic model of Diaphorobacter nitroreducens: 6 reactions and 1 gene.

1. Nicotinate-nucleotide:dimethylbenzimidazole phospho-D-ribosyltransferase, EC 2.4.2.21
   Nicotinate ribonucleotide + Dimethylbenzimidazole <=> H+ + Niacin + alpha-Ribazole 5'-phosphate  (cytosol)
   Genes: NZ_CP016278_1_244874_245872

2. alpha-ribazole 5-phosphate phosphatase, EC 3.1.3.73
   H2O + alpha-Ribazole 5'-phosphate => Phosphate + alpha-Ribazole  (cytosol)

3. Adenosylcobalamin 5'-phosphate synthase, EC 2.7.8.26
   alpha-Ribazole + Adenosylcobinamide-GDP <=> H+ + GMP + Calomide  (cytosol)

4. Nicotinate-nucleotide 5-hydroxybenzimidazole phosphoribosyltransferase, EC 2.4.2.21
   Nicotinate ribonucleotide + 5-hydroxybenzimidazole => H+ + Niacin + N1-(5-Phospho-alpha-D-ribosyl)-5-hydroxybenzimidazole  (cytosol)
   Genes: NZ_CP016278_1_244874_245872

5. adenosylcobinamide-GDP ribazoletransferase, EC 2.7.8.26
   Adenosylcobinamide-GDP + N1-(5-Phospho-alpha-D-ribosyl)-5-hydroxybenzimidazole => H+ + GMP + Coalpha-[alpha-(5-hydroxybenzimidazolyl)]-Cobeta-adenosylcobamide 5'-phosphate  (cytosol)

6. adenosylcobalamin/?-ribazole phosphatase, EC 3.1.3.73
   H2O + Coalpha-[alpha-(5-hydroxybenzimidazolyl)]-Cobeta-adenosylcobamide 5'-phosphate => Phosphate + Coalpha-[alpha-(5-hydroxybenzimidazolyl)]-Cobeta-adenosylcobamide  (cytosol)

Subsystem: 5-methylbenzimidazolyl adenosylcobamide biosynthesis from adenosylcobinamide-GDP